One subsystem of Microbacterium sp. Leaf179 (dtriadis/ModelSEEDpy), a genome-scale metabolic model of Microbacterium sp. Leaf179: 7 reactions and 7 genes.
The model file names no subsystems; reactions are grouped by the subsystem or pathway that their identifiers have in BiGG, VMH, KEGG or MetaCyc, so a group may be only a fragment of its pathway.

- H2O [cytosol] + ATP [cytosol] + Molybdate [extracellular] -> ADP [cytosol] + Phosphate [cytosol] + H+ [cytosol] + Molybdate [cytosol]. ATP phosphohydrolase (molybdate-importing) (EC 3.6.3.29, 3.A.1.8.-), encoded by ASF96_RS09705.
- H+ + Molybdate + 5'-O-{[({[(5aR,8R,9aR)-2-amino-4-oxo-6-sulfanyl-7-sulfido-3,5,5a,8,9a,10-hexahydro-4H-pyrano[3,2-g]pteridin-8-yl]methoxy}phosphinato)oxy]phosphinato}adenosine -> H2O + AMP + Mo-molybdopterin in the cytosol. adenylyl-molybdopterin:molybdate molybdate transferase (AMP-forming) (EC 2.10.1.1), encoded by ASF96_RS01500 or ASF96_RS09730.
- H2O + (8S)-3',8-cyclo-7,8-dihydroguanosine 5'-triphosphate <-> PPi + 8-amino-2,12,12-trihydroxy-4,4a,5a,6,9,10,11,11a,12,12a-decahydro-[1,3,2]dioxaphosphinino[4',5':5,6]pyrano[3,2-g]pteridine 2-oxide in the cytosol. [c0] (EC 4.6.1.17), encoded by ASF96_RS09735.
- H2O + 8-amino-2,12,12-trihydroxy-4,4a,5a,6,9,10,11,11a,12,12a-decahydro-[1,3,2]dioxaphosphinino[4',5':5,6]pyrano[3,2-g]pteridine 2-oxide + 2 Thiocarboxylated-MPT-synthases <-> 4 H+ + Molybdopterin + 2 C-terminal Gly-Gly residue in the cytosol. [c0] (EC 2.8.1.12), encoded by ASF96_RS09745.
- Molybdopterin + 2 MPT-Synthases [c0] -> H2O + 8-amino-2,12,12-trihydroxy-4,4a,5a,6,9,10,11,11a,12,12a-decahydro-[1,3,2]dioxaphosphinino[4',5':5,6]pyrano[3,2-g]pteridine 2-oxide + 2 Thiocarboxylated-MPT-synthases in the cytosol. thiocarboxylated molybdopterin synthase:cyclic pyranopterin monophosphate sulfurtransferase (EC 2.8.1.12), encoded by ASF96_RS09745.
- ATP + Molybdopterin <-> PPi + 5'-O-{[({[(5aR,8R,9aR)-2-amino-4-oxo-6-sulfanyl-7-sulfido-3,5,5a,8,9a,10-hexahydro-4H-pyrano[3,2-g]pteridin-8-yl]methoxy}phosphinato)oxy]phosphinato}adenosine in the cytosol. ATP:molybdopterin adenylyltransferase (EC 2.7.7.75), encoded by ASF96_RS09750.
- PPi + Carboxyadenylated-MPT-synthases -> ATP + MPT-Synthases [c0] in the cytosol. adenylyltransferase and sulfurtransferase MOCS3 (EC 2.7.7.80), encoded by ASF96_RS09725.

Genes: ASF96_RS09705, ASF96_RS09735, ASF96_RS09745, ASF96_RS09725, ASF96_RS01500, ASF96_RS09730, ASF96_RS09750

Subsystem: molybdenum cofactor biosynthesis